agita_genomic (mishakula-group/Dechloromonas_agitata_GSM): L-aspartate degradation II
Organism: an organism or community that the file does not name
8 reactions and 2 genes.

1. (S)-malate:NAD+ oxidoreductase (MDH), EC 1.1.1.37
   NAD-c0 + L-Malate-c0 <=> H+-c0 + NADH-c0 + Oxaloacetate-c0  (cytosol)
   Genes: NZ_KI912532_1_2234819_2233836

2. L-Aspartate:2-oxoglutarate aminotransferase (ASPATh), EC 2.6.1.1, 2.6.1.57, 2.6.1.27
   2-Oxoglutarate-c0 + L-Aspartate-c0 <=> L-Glutamate-c0 + Oxaloacetate-c0  (cytosol)
   Genes: NZ_KI912532_1_2686672_2685488

3. L-Phenylalanine:2-oxoglutarate aminotransferase (rxn00493_c0), EC 2.6.1.57
   2-Oxoglutarate-c0 + L-Phenylalanine-c0 <=> L-Glutamate-c0 + Phenylpyruvate-c0  (cytosol)
   Genes: NZ_KI912532_1_2686672_2685488

4. L-tyrosine:2-oxoglutarate aminotransferase (TYRTA), EC 2.6.1.57
   2-Oxoglutarate-c0 + L-Tyrosine-c0 <=> L-Glutamate-c0 + p-hydroxyphenylpyruvate-c0  (cytosol)
   Genes: NZ_KI912532_1_2686672_2685488

5. L-Cysteine:2-oxoglutarate aminotransferase (CYSAT), EC 2.6.1.1, 2.6.1.57, 2.6.1.27
   2-Oxoglutarate-c0 + L-Cysteine-c0 <=> L-Glutamate-c0 + Mercaptopyruvate-c0  (cytosol)
   Genes: NZ_KI912532_1_2686672_2685488

6. L-cysteate:2-oxoglutarate aminotransferase (AATC), EC 2.6.1.1, 2.6.1.57, 2.6.1.27
   2-Oxoglutarate-c0 + L-Cysteate-c0 <=> L-Glutamate-c0 + 3-Sulfopyruvate-c0  (cytosol)
   Genes: NZ_KI912532_1_2686672_2685488

7. 3-Sulfino-L-alanine:2-oxoglutarate aminotransferase (rxn01906_c0), EC 2.6.1.1, 2.6.1.57, 2.6.1.27
   2-Oxoglutarate-c0 + 3-Sulfinoalanine-c0 <=> L-Glutamate-c0 + 3-Sulfinopyruvate  (cytosol)
   Genes: NZ_KI912532_1_2686672_2685488

8. L-erythro-4-Hydroxyglutamate:2-oxoglutarate aminotransferase (rxn15507_c0), EC 2.6.1.1, 2.6.1.57, 2.6.1.27
   2-Oxoglutarate-c0 + L-erythro-4-Hydroxyglutamate-c0 <=> L-Glutamate-c0 + (2R)-2-hydroxy-4-oxopentanedioate  (cytosol)
   Genes: NZ_KI912532_1_2686672_2685488